# Metabolic pathways - Actinomyces marmotae (part 2 of 5)
KEGG pathway amam01100
Organism: Actinomyces marmotae (Prokaryotes > Bacteria > Actinomycetota > Actinomyces)
Projected from a reference pathway through KEGG orthologs, so not all of it need apply to this organism.

[Tryptophan biosynthesis, chorismate => tryptophan (module M00023, complete in this genome)]
1. Chorismate <=> Anthranilate. Chorismate + Ammonia <=> Anthranilate + Pyruvate + H2O (R00985, EC 4.1.3.27). Catalysed by anthranilate synthase component I: HPC72_04300; anthranilate synthase component II: HPC72_04295. Alternatively: Chorismate + L-Glutamine <=> Anthranilate + Pyruvate + L-Glutamate (R00986, EC 4.1.3.27). Catalysed by anthranilate synthase component I: HPC72_04300; anthranilate synthase component II: HPC72_04295.
2. Anthranilate <=> N-(5-Phospho-D-ribosyl)anthranilate. N-(5-Phospho-D-ribosyl)anthranilate + Diphosphate <=> Anthranilate + 5-Phospho-alpha-D-ribose 1-diphosphate (R01073, EC 2.4.2.18). Catalysed by anthranilate phosphoribosyltransferase: trpD (HPC72_04290).
3. N-(5-Phospho-D-ribosyl)anthranilate <=> 1-(2-Carboxyphenylamino)-1-deoxy-D-ribulose 5-phosphate (R03509, EC 5.3.1.24). Catalysed by phosphoribosyl isomerase A: priA.
4. 1-(2-Carboxyphenylamino)-1-deoxy-D-ribulose 5-phosphate <=> Indoleglycerol phosphate. 1-(2-Carboxyphenylamino)-1-deoxy-D-ribulose 5-phosphate <=> Indoleglycerol phosphate + CO2 + H2O (R03508, EC 4.1.1.48). Catalysed by indole-3-glycerol phosphate synthase: HPC72_04860.
5. Indoleglycerol phosphate <=> L-Tryptophan. L-Serine + Indoleglycerol phosphate <=> L-Tryptophan + D-Glyceraldehyde 3-phosphate + H2O (R02722, EC 4.2.1.20). Catalysed by tryptophan synthase alpha chain: trpA (HPC72_04280); tryptophan synthase beta chain: trpB (HPC72_04285), trpB (HPC72_04305).

[Ornithine biosynthesis, glutamate => ornithine (module M00028, complete in this genome)]
1. L-Glutamate <=> N-Acetyl-L-glutamate. Acetyl-CoA + L-Glutamate <=> CoA + N-Acetyl-L-glutamate (R00259, EC 2.3.1.1). Catalysed by amino-acid N-acetyltransferase: HPC72_08170; glutamate N-acetyltransferase / amino-acid N-acetyltransferase: argJ (HPC72_06215).
2. N-Acetyl-L-glutamate <=> N-Acetyl-L-glutamate 5-phosphate. ATP + N-Acetyl-L-glutamate <=> ADP + N-Acetyl-L-glutamate 5-phosphate (R02649, EC 2.7.2.8). Catalysed by acetylglutamate kinase: argB (HPC72_06210).
3. N-Acetyl-L-glutamate 5-phosphate <=> N-Acetyl-L-glutamate 5-semialdehyde. N-Acetyl-L-glutamate 5-semialdehyde + Orthophosphate + NADP+ <=> N-Acetyl-L-glutamate 5-phosphate + NADPH + H+ (R03443, EC 1.2.1.38). Catalysed by N-acetyl-gamma-glutamyl-phosphate reductase: HPC72_06220.
4. N-Acetyl-L-glutamate 5-semialdehyde <=> N-Acetylornithine. N-Acetylornithine + 2-Oxoglutarate <=> N-Acetyl-L-glutamate 5-semialdehyde + L-Glutamate (R02283, EC 2.6.1.11). Catalysed by acetylornithine/N-succinyldiaminopimelate aminotransferase: HPC72_06205.
5. N-Acetylornithine <=> L-Ornithine. N-Acetylornithine + L-Glutamate <=> L-Ornithine + N-Acetyl-L-glutamate (R02282, EC 2.3.1.35). Catalysed by glutamate N-acetyltransferase / amino-acid N-acetyltransferase: argJ.

[Guanine ribonucleotide biosynthesis, IMP => GDP,GTP (module M00050, complete in this genome)]
1. IMP <=> Xanthosine 5'-phosphate. IMP + NAD+ + H2O <=> Xanthosine 5'-phosphate + NADH + H+ (R01130, EC 1.1.1.205). Catalysed by IMP dehydrogenase: guaB (HPC72_02635), HPC72_02645.
2. Xanthosine 5'-phosphate <=> GMP. ATP + Xanthosine 5'-phosphate + Ammonia <=> AMP + Diphosphate + GMP (R01230, EC 6.3.5.2). Catalysed by GMP synthase (glutamine-hydrolysing): guaA (HPC72_02795), HPC72_04440, HPC72_09465. Alternatively: ATP + Xanthosine 5'-phosphate + L-Glutamine + H2O <=> AMP + Diphosphate + GMP + L-Glutamate (R01231, EC 6.3.5.2). Catalysed by GMP synthase (glutamine-hydrolysing): guaA, HPC72_04440, HPC72_09465.
3. GMP <=> GDP. ATP + GMP <=> ADP + GDP (R00332, EC 2.7.4.8). Catalysed by guanylate kinase: gmk (HPC72_05385).
4. GDP <=> GTP. ATP + GDP <=> ADP + GTP (R00330, EC 2.7.4.6). Catalysed by nucleoside-diphosphate kinase: ndk.

[Coenzyme A biosynthesis, pantothenate => CoA (module M00120, complete in this genome)]
1. Pantothenate <=> D-4'-Phosphopantothenate. ATP + Pantothenate <=> ADP + D-4'-Phosphopantothenate (R03018, EC 2.7.1.33). Catalysed by type I pantothenate kinase: HPC72_02545.
2. D-4'-Phosphopantothenate <=> (R)-4'-Phosphopantothenoyl-L-cysteine. CTP + D-4'-Phosphopantothenate + L-Cysteine <=> CMP + Diphosphate + (R)-4'-Phosphopantothenoyl-L-cysteine (R04231, EC 6.3.2.5). Catalysed by phosphopantothenoylcysteine decarboxylase / phosphopantothenate---cysteine ligase: coaBC (HPC72_05370).
3. (R)-4'-Phosphopantothenoyl-L-cysteine <=> Pantetheine 4'-phosphate. (R)-4'-Phosphopantothenoyl-L-cysteine <=> Pantetheine 4'-phosphate + CO2 (R03269, EC 4.1.1.36). Catalysed by phosphopantothenoylcysteine decarboxylase / phosphopantothenate---cysteine ligase: coaBC.
4. Pantetheine 4'-phosphate <=> Dephospho-CoA. ATP + Pantetheine 4'-phosphate <=> Diphosphate + Dephospho-CoA (R03035, EC 2.7.7.3). Catalysed by pantetheine-phosphate adenylyltransferase: coaD (HPC72_06520).
5. Dephospho-CoA <=> CoA. ATP + Dephospho-CoA <=> ADP + CoA (R00130, EC 2.7.1.24). Catalysed by dephospho-CoA kinase: HPC72_04905.

[Adenine ribonucleotide biosynthesis, IMP => ADP,ATP (module M00049, complete in this genome)]
1. IMP <=> N6-(1,2-Dicarboxyethyl)-AMP. GTP + IMP + L-Aspartate <=> GDP + Orthophosphate + N6-(1,2-Dicarboxyethyl)-AMP (R01135, EC 6.3.4.4). Catalysed by adenylosuccinate synthase: HPC72_01210.
2. N6-(1,2-Dicarboxyethyl)-AMP <=> AMP. N6-(1,2-Dicarboxyethyl)-AMP <=> Fumarate + AMP (R01083, EC 4.3.2.2). Catalysed by adenylosuccinate lyase: purB.
3. AMP <=> ADP. ATP + AMP <=> 2 ADP (R00127, EC 2.7.4.3). Catalysed by adenylate kinase: HPC72_02475.
4. ADP <=> ATP. ATP + NDP <=> ADP + Nucleoside triphosphate (R00331, EC 2.7.4.6). Catalysed by nucleoside-diphosphate kinase: ndk.

[UDP-Glc biosynthesis, Glc => UDP-Glc (module M00549, complete in this genome)]
1. alpha-D-Glucose <=> alpha-D-Glucose 6-phosphate. Reaction R01786 (HPC72_06985, HPC72_09770), as in step 1 of module M00001. Alternatively: Reaction R02189 (HPC72_02520), as in step 1 of module M00001.
2. alpha-D-Glucose 6-phosphate <=> D-Glucose 1-phosphate. D-Glucose 1-phosphate <=> alpha-D-Glucose 6-phosphate (R00959, EC 5.4.2.2). Catalysed by phosphoglucomutase: HPC72_00190.
3. D-Glucose 1-phosphate <=> UDP-glucose. UTP + D-Glucose 1-phosphate <=> Diphosphate + UDP-glucose (R00289, EC 2.7.7.9). Catalysed by UTP--glucose-1-phosphate uridylyltransferase: HPC72_04970.

[Leucine biosynthesis, 2-oxoisovalerate => 2-oxoisocaproate (module M00432, complete in this genome)]
1. 3-Methyl-2-oxobutanoic acid + Acetyl-CoA <=> alpha-Isopropylmalate. alpha-Isopropylmalate + CoA <=> Acetyl-CoA + 3-Methyl-2-oxobutanoic acid + H2O (R01213, EC 2.3.3.13). Catalysed by 2-isopropylmalate synthase: leuA (HPC72_04420), HPC72_07095.
2. alpha-Isopropylmalate => (2R,3S)-3-Isopropylmalate. alpha-Isopropylmalate <=> 2-Isopropylmaleate + H2O (R03968, EC 4.2.1.33). Catalysed by 3-isopropylmalate/(R)-2-methylmalate dehydratase large subunit: leuC (HPC72_06585); 3-isopropylmalate/(R)-2-methylmalate dehydratase small subunit: leuD (HPC72_06580). Then: (2R,3S)-3-Isopropylmalate <=> 2-Isopropylmaleate + H2O (R04001, EC 4.2.1.33). Catalysed by 3-isopropylmalate/(R)-2-methylmalate dehydratase large subunit: leuC; 3-isopropylmalate/(R)-2-methylmalate dehydratase small subunit: leuD.
3. (2R,3S)-3-Isopropylmalate <=> 4-Methyl-2-oxopentanoate. (2R,3S)-3-Isopropylmalate + NAD+ <=> (2S)-2-Isopropyl-3-oxosuccinate + NADH + H+ (R04426, EC 1.1.1.85). Catalysed by 3-isopropylmalate dehydrogenase: HPC72_07180. Then: 4-Methyl-2-oxopentanoate + CO2 <=> (2S)-2-Isopropyl-3-oxosuccinate (R01652). Non-enzymatic.

[dTDP-L-Rha biosynthesis, Glc-1P => dTDP-L-Rha (module M00793, complete in this genome)]
1. D-Glucose 1-phosphate <=> dTDP-glucose. dTTP + D-Glucose 1-phosphate <=> Diphosphate + dTDP-glucose (R02328, EC 2.7.7.24). Catalysed by glucose-1-phosphate thymidylyltransferase: rfbA (HPC72_02000).
2. dTDP-glucose <=> dTDP-4-oxo-6-deoxy-D-glucose. dTDP-glucose <=> dTDP-4-oxo-6-deoxy-D-glucose + H2O (R06513, EC 4.2.1.46). Catalysed by dTDP-glucose 4,6-dehydratase: rfbB (HPC72_01905).
3. dTDP-4-oxo-6-deoxy-D-glucose <=> dTDP-4-dehydro-beta-L-rhamnose (R06514, EC 5.1.3.13). Catalysed by dTDP-4-dehydrorhamnose 3,5-epimerase/reductase: HPC72_01945.
4. dTDP-4-dehydro-beta-L-rhamnose <=> dTDP-L-rhamnose. dTDP-L-rhamnose + NADP+ <=> dTDP-4-dehydro-beta-L-rhamnose + NADPH + H+ (R02777, EC 1.1.1.133). Catalysed by dTDP-4-dehydrorhamnose 3,5-epimerase/reductase: HPC72_01945.

[Lipoic acid biosynthesis, plants and bacteria, octanoyl-ACP => dihydrolipoyl-E2/H (module M00881, complete in this genome)]
1. Octanoyl-[acp] <=> [Lipoyl-carrier protein E2]-N6-octanoyl-L-lysine. Octanoyl-[acp] + Lipoyl-carrier protein E2 <=> [Lipoyl-carrier protein E2]-N6-octanoyl-L-lysine + Acyl-carrier protein (R12427, EC 2.3.1.181). Catalysed by lipoyl(octanoyl) transferase: lipB (HPC72_05760).
2. [Lipoyl-carrier protein E2]-N6-octanoyl-L-lysine <=> Enzyme N6-(dihydrolipoyl)lysine. [Lipoyl-carrier protein E2]-N6-octanoyl-L-lysine + [Fe-S] cluster scaffold protein carrying a [4Fe-4S]2+ cluster + 2 S-Adenosyl-L-methionine + 2 Reduced [2Fe-2S] ferredoxin + 8 H+ <=> Enzyme N6-(dihydrolipoyl)lysine + [Fe-S] cluster scaffold protein + 2 Hydrogen sulfide + 4 Fe2+ + 2 L-Methionine + 2 5'-Deoxyadenosine + 2 Oxidized [2Fe-2S] ferredoxin (R12423, EC 2.8.1.8). Catalysed by lipoyl synthase: lipA (HPC72_05765).
3. From the substrate of step 1: Octanoyl-[acp] <=> [Glycine cleavage system H]-N6-octanoyl-L-lysine. Octanoyl-[acp] + Glycine cleavage system H <=> [Glycine cleavage system H]-N6-octanoyl-L-lysine + Acyl-carrier protein (R12428, EC 2.3.1.181). Catalysed by lipoyl(octanoyl) transferase: lipB.
4. [Glycine cleavage system H]-N6-octanoyl-L-lysine <=> Dihydrolipoylprotein. [Glycine cleavage system H]-N6-octanoyl-L-lysine + [Fe-S] cluster scaffold protein carrying a [4Fe-4S]2+ cluster + 2 S-Adenosyl-L-methionine + 2 Reduced [2Fe-2S] ferredoxin + 8 H+ <=> Dihydrolipoylprotein + [Fe-S] cluster scaffold protein + 2 Hydrogen sulfide + 4 Fe2+ + 2 L-Methionine + 2 5'-Deoxyadenosine + 2 Oxidized [2Fe-2S] ferredoxin (R12424, EC 2.8.1.8). Catalysed by lipoyl synthase: lipA.

[Serine biosynthesis, glycerate-3P => serine (module M00020, complete in this genome)]
1. 3-Phospho-D-glycerate <=> 3-Phosphonooxypyruvate. 3-Phospho-D-glycerate + NAD+ <=> 3-Phosphonooxypyruvate + NADH + H+ (R01513, EC 1.1.1.95). Catalysed by D-3-phosphoglycerate dehydrogenase / 2-oxoglutarate reductase: HPC72_09920.
2. 3-Phosphonooxypyruvate <=> O-Phospho-L-serine. O-Phospho-L-serine + 2-Oxoglutarate <=> 3-Phosphonooxypyruvate + L-Glutamate (R04173, EC 2.6.1.52). Catalysed by phosphoserine aminotransferase: serC (HPC72_09925).
3. O-Phospho-L-serine <=> L-Serine. O-Phospho-L-serine + H2O <=> L-Serine + Orthophosphate (R00582, EC 3.1.3.3). Catalysed by phosphoserine phosphatase: serB (HPC72_04480).

[Proline biosynthesis, glutamate => proline (module M00015, complete in this genome)]
1. L-Glutamate <=> L-Glutamyl 5-phosphate. ATP + L-Glutamate <=> ADP + L-Glutamyl 5-phosphate (R00239, EC 2.7.2.11). Catalysed by glutamate 5-kinase: proB (HPC72_06410).
2. L-Glutamyl 5-phosphate <=> L-Glutamate 5-semialdehyde. L-Glutamate 5-semialdehyde + Orthophosphate + NADP+ <=> L-Glutamyl 5-phosphate + NADPH + H+ (R03313, EC 1.2.1.41). Catalysed by glutamate-5-semialdehyde dehydrogenase: HPC72_06400.
3. L-Glutamate 5-semialdehyde <=> (S)-1-Pyrroline-5-carboxylate. L-Glutamate 5-semialdehyde <=> (S)-1-Pyrroline-5-carboxylate + H2O (R03314). Non-enzymatic.
4. (S)-1-Pyrroline-5-carboxylate <=> L-Proline. L-Proline + NADP+ <=> (S)-1-Pyrroline-5-carboxylate + NADPH + H+ (R01251, EC 1.5.1.2). Catalysed by pyrroline-5-carboxylate reductase: proC (HPC72_07375).

[Dissimilatory nitrate reduction, nitrate => ammonia (module M00530, complete in this genome)]
1. Nitrate <=> Nitrite. Nitrite + Acceptor + H2O <=> Nitrate + Reduced acceptor (R00798, EC 1.7.99.-). Catalysed by nitrate reductase / nitrite oxidoreductase, alpha subunit: HPC72_02210; nitrate reductase / nitrite oxidoreductase, beta subunit: narH (HPC72_02205); nitrate reductase gamma subunit: narI (HPC72_02195). Alternatively: Nitrate + Hydroquinone <=> Nitrite + Quinone + H2O (R09497, EC 1.7.5.1). Catalysed by nitrate reductase / nitrite oxidoreductase, alpha subunit: HPC72_02210; nitrate reductase / nitrite oxidoreductase, beta subunit: narH; nitrate reductase gamma subunit: narI.
2. Nitrite <=> Ammonia. Ammonia + 2 H2O + 6 Ferricytochrome c <=> Nitrite + 6 Ferrocytochrome c + 6 H+ (R05712, EC 1.7.2.2). Catalysed by nitrite reductase (cytochrome c-552): HPC72_06455; cytochrome c nitrite reductase small subunit: nrfH (HPC72_06460).

[Arginine biosynthesis, ornithine => arginine (module M00844, complete in this genome)]
1. Carbamoyl phosphate + L-Ornithine <=> L-Citrulline. Carbamoyl phosphate + L-Ornithine <=> Orthophosphate + L-Citrulline (R01398, EC 2.1.3.3). Catalysed by ornithine carbamoyltransferase: argF (HPC72_00885).
2. L-Citrulline + L-Aspartate <=> N-(L-Arginino)succinate. ATP + L-Citrulline + L-Aspartate <=> AMP + Diphosphate + N-(L-Arginino)succinate (R01954, EC 6.3.4.5). Catalysed by argininosuccinate synthase: HPC72_06195.
3. N-(L-Arginino)succinate <=> L-Arginine + Fumarate. N-(L-Arginino)succinate <=> Fumarate + L-Arginine (R01086, EC 4.3.2.1). Catalysed by argininosuccinate lyase: argH (HPC72_06185).

[GDP-Man biosynthesis, Fru-6P => GDP-Man (module M01000, complete in this genome)]
1. D-Fructose 6-phosphate <=> D-Mannose 6-phosphate. D-Mannose 6-phosphate <=> D-Fructose 6-phosphate (R00772, EC 5.3.1.8). Catalysed by mannose-6-phosphate isomerase: manA (HPC72_02005).
2. D-Mannose 6-phosphate <=> D-Mannose 1-phosphate (R01818, EC 5.4.2.8). Catalysed by phosphomannomutase: HPC72_03065.
3. D-Mannose 1-phosphate <=> GDP-mannose. GTP + D-Mannose 1-phosphate <=> Diphosphate + GDP-mannose (R00885, EC 2.7.7.13). Catalysed by mannose-1-phosphate guanylyltransferase: HPC72_03035.

[Cysteine biosynthesis, serine => cysteine (module M00021, complete in this genome)]
1. L-Serine <=> O-Acetyl-L-serine. L-Serine + Acetyl-CoA <=> O-Acetyl-L-serine + CoA (R00586, EC 2.3.1.30). Catalysed by serine O-acetyltransferase: cysE (HPC72_07600).
2. O-Acetyl-L-serine + Hydrogen sulfide <=> L-Cysteine. O-Acetyl-L-serine + Hydrogen sulfide <=> L-Cysteine + Acetate (R00897, EC 2.5.1.47). Catalysed by cysteine synthase: cysK (HPC72_07595).

[Phosphate acetyltransferase-acetate kinase pathway, acetyl-CoA => acetate (module M00579, complete in this genome)]
1. Acetyl-CoA <=> Acetyl phosphate. Acetyl-CoA + Orthophosphate <=> CoA + Acetyl phosphate (R00230, EC 2.3.1.8). Catalysed by phosphate acetyltransferase: pta (HPC72_02665).
2. Acetyl phosphate <=> Acetate. ATP + Acetate <=> ADP + Acetyl phosphate (R00315, EC 2.7.2.1). Catalysed by acetate kinase: HPC72_02660.

[Proline degradation, proline => glutamate (module M00970, complete in this genome)]
1. L-Proline <=> (S)-1-Pyrroline-5-carboxylate. L-Proline + Quinone <=> (S)-1-Pyrroline-5-carboxylate + Hydroquinone (R01253, EC 1.5.5.2). Catalysed by RHH-type transcriptional regulator, proline utilization regulon repressor / proline dehydrogenase / delta 1-pyrroline-5-carboxylate dehydrogenase: HPC72_04415.
2. (S)-1-Pyrroline-5-carboxylate <=> L-Glutamate 5-semialdehyde. L-Glutamate 5-semialdehyde <=> (S)-1-Pyrroline-5-carboxylate + H2O (R03314). Non-enzymatic.
3. L-Glutamate 5-semialdehyde <=> L-Glutamate. L-Glutamate 5-semialdehyde + NADP+ + H2O <=> L-Glutamate + NADPH + H+ (R13148, EC 1.2.1.88). Catalysed by RHH-type transcriptional regulator, proline utilization regulon repressor / proline dehydrogenase / delta 1-pyrroline-5-carboxylate dehydrogenase: HPC72_04415.

[UDP-ManNAcA biosynthesis, UDP-GlcNAc => UDP-ManNAcA (module M01014, complete in this genome)]
1. UDP-N-acetyl-alpha-D-glucosamine <=> UDP-N-acetyl-D-mannosamine (R00420, EC 5.1.3.14). Catalysed by UDP-N-acetylglucosamine 2-epimerase (non-hydrolysing): wecB (HPC72_04185).
2. UDP-N-acetyl-D-mannosamine <=> UDP-N-acetyl-D-mannosaminouronate. UDP-N-acetyl-D-mannosamine + 2 NAD+ + H2O <=> UDP-N-acetyl-D-mannosaminouronate + 2 NADH + 2 H+ (R03317, EC 1.1.1.336). Catalysed by UDP-N-acetyl-D-mannosaminuronic acid dehydrogenase: wecC (HPC72_07160).

[Citrate cycle (TCA cycle, Krebs cycle) (module M00009, partly present)]
1. Acetyl-CoA + Oxaloacetate <=> Citrate. Reaction R00351 (HPC72_08495), as in step 1 of module M00010.
2. Citrate <=> Isocitrate. Reaction R01325 (acnA), as in step 2 of module M00010. Then: Reaction R01900 (acnA), as in step 2 of module M00010. Alternatively: Reaction R01324 (acnA), as in step 2 of module M00010.
3. Isocitrate <=> 2-Oxoglutarate. Reaction R01899 (HPC72_07985), as in step 3 of module M00010. Then: Reaction R00268 (HPC72_07985), as in step 3 of module M00010. Alternatively: Reaction R00267 (HPC72_07985), as in step 3 of module M00010.
4. 2-Oxoglutarate + Enzyme N6-(lipoyl)lysine => [Dihydrolipoyllysine-residue succinyltransferase] S-succinyldihydrolipoyllysine. 2-Oxoglutarate + Thiamin diphosphate <=> 3-Carboxy-1-hydroxypropyl-ThPP + CO2 (R00621, EC 1.2.4.2). Catalysed by multifunctional 2-oxoglutarate metabolism enzyme: HPC72_07940. Then: 3-Carboxy-1-hydroxypropyl-ThPP + Enzyme N6-(lipoyl)lysine <=> [Dihydrolipoyllysine-residue succinyltransferase] S-succinyldihydrolipoyllysine + Thiamin diphosphate (R03316, EC 1.2.4.2). Catalysed by multifunctional 2-oxoglutarate metabolism enzyme: HPC72_07940. Alternatively: 2-Oxoglutarate + Enzyme N6-(lipoyl)lysine <=> [Dihydrolipoyllysine-residue succinyltransferase] S-succinyldihydrolipoyllysine + CO2 (R01700, EC 1.2.4.2). Catalysed by multifunctional 2-oxoglutarate metabolism enzyme: HPC72_07940.
5. [Dihydrolipoyllysine-residue succinyltransferase] S-succinyldihydrolipoyllysine => Succinyl-CoA + Enzyme N6-(dihydrolipoyl)lysine. Succinyl-CoA + Enzyme N6-(dihydrolipoyl)lysine <=> CoA + [Dihydrolipoyllysine-residue succinyltransferase] S-succinyldihydrolipoyllysine (R02570, EC 2.3.1.61). Catalysed by multifunctional 2-oxoglutarate metabolism enzyme: HPC72_07940.
6. Enzyme N6-(dihydrolipoyl)lysine <=> Enzyme N6-(lipoyl)lysine. Enzyme N6-(dihydrolipoyl)lysine + NAD+ <=> Enzyme N6-(lipoyl)lysine + NADH + H+ (R07618, EC 1.8.1.4). Catalysed by dihydrolipoyl dehydrogenase: lpdA (HPC72_05745).
7. Succinyl-CoA <=> Succinate. ATP + Succinate + CoA <=> ADP + Orthophosphate + Succinyl-CoA (R00405, EC 6.2.1.5). Catalysed by succinyl-CoA synthetase alpha subunit: sucD (HPC72_07685).
8. Succinate <=> Fumarate. Quinone + Succinate <=> Hydroquinone + Fumarate (R02164, EC 1.3.5.1). Catalysed by succinate dehydrogenase flavoprotein subunit: HPC72_02590; succinate dehydrogenase iron-sulfur subunit: HPC72_02595; succinate dehydrogenase cytochrome b subunit: HPC72_02585.
9. Fumarate <=> (S)-Malate. (S)-Malate <=> Fumarate + H2O (R01082, EC 4.2.1.2). Catalysed by fumarate hydratase, class II: fumC (HPC72_03590).
10. (S)-Malate <=> Oxaloacetate. (S)-Malate + NAD+ <=> Oxaloacetate + NADH + H+ (R00342, EC 1.1.1.37). Catalysed by malate dehydrogenase: HPC72_03250.

[Tetrahydrofolate biosynthesis, GTP => THF (module M00126, partly present)]
1. GTP <=> Formamidopyrimidine nucleoside triphosphate. GTP + H2O <=> Formamidopyrimidine nucleoside triphosphate (R00428, EC 3.5.4.16). Catalysed by GTP cyclohydrolase IA: folE (HPC72_08385).
2. Formamidopyrimidine nucleoside triphosphate <=> 2,5-Diaminopyrimidine nucleoside triphosphate. Formamidopyrimidine nucleoside triphosphate + H2O <=> 2,5-Diaminopyrimidine nucleoside triphosphate + Formate (R05046, EC 3.5.4.16). Catalysed by GTP cyclohydrolase IA: folE.
3. 2,5-Diaminopyrimidine nucleoside triphosphate <=> 2,5-Diamino-6-(5'-triphosphoryl-3',4'-trihydroxy-2'-oxopentyl)-amino-4-oxopyrimidine (R05048, EC 3.5.4.16). Catalysed by GTP cyclohydrolase IA: folE.
4. 2,5-Diamino-6-(5'-triphosphoryl-3',4'-trihydroxy-2'-oxopentyl)-amino-4-oxopyrimidine <=> 7,8-Dihydroneopterin 3'-triphosphate. 7,8-Dihydroneopterin 3'-triphosphate + H2O <=> 2,5-Diamino-6-(5'-triphosphoryl-3',4'-trihydroxy-2'-oxopentyl)-amino-4-oxopyrimidine (R04639, EC 3.5.4.16). Catalysed by GTP cyclohydrolase IA: folE.
5. 7,8-Dihydroneopterin 3'-triphosphate <=> Dihydroneopterin phosphate. Reaction R04638. No gene is listed for this step.
6. Dihydroneopterin phosphate <=> 7,8-Dihydroneopterin. Reaction R04621. No gene is listed for this step.
7. 7,8-Dihydroneopterin <=> 6-(Hydroxymethyl)-7,8-dihydropterin. 7,8-Dihydroneopterin <=> Glycolaldehyde + 6-(Hydroxymethyl)-7,8-dihydropterin (R03504, EC 4.1.2.25). Catalysed by dihydroneopterin aldolase / 2-amino-4-hydroxy-6-hydroxymethyldihydropteridine diphosphokinase: folK (HPC72_08375).
8. 6-(Hydroxymethyl)-7,8-dihydropterin <=> 6-Hydroxymethyl-7,8-dihydropterin diphosphate. ATP + 6-(Hydroxymethyl)-7,8-dihydropterin <=> AMP + 6-Hydroxymethyl-7,8-dihydropterin diphosphate (R03503, EC 2.7.6.3). Catalysed by dihydroneopterin aldolase / 2-amino-4-hydroxy-6-hydroxymethyldihydropteridine diphosphokinase: folK.
9. From the product of step 7: 6-(Hydroxymethyl)-7,8-dihydropterin <=> Dihydropteroate. 6-(Hydroxymethyl)-7,8-dihydropterin + 4-Aminobenzoate <=> Dihydropteroate + H2O (R03066, EC 2.5.1.15). Catalysed by dihydropteroate synthase: folP (HPC72_08380).
10. From the product of step 8: 6-Hydroxymethyl-7,8-dihydropterin diphosphate <=> Dihydropteroate. 6-Hydroxymethyl-7,8-dihydropterin diphosphate + 4-Aminobenzoate <=> Diphosphate + Dihydropteroate (R03067, EC 2.5.1.15). Catalysed by dihydropteroate synthase: folP.
11. Dihydropteroate <=> Dihydrofolate. ATP + Dihydropteroate + L-Glutamate <=> ADP + Orthophosphate + Dihydrofolate (R02237, EC 6.3.2.12, 6.3.2.17). Catalysed by dihydrofolate synthase / folylpolyglutamate synthase: HPC72_07280.
12. Dihydrofolate <=> Tetrahydrofolate. Tetrahydrofolate + NAD+ <=> Dihydrofolate + NADH + H+ (R00936, EC 1.5.1.3). Catalysed by dihydrofolate reductase: HPC72_03640. Alternatively: Tetrahydrofolate + NADP+ <=> Dihydrofolate + NADPH + H+ (R00939, EC 1.5.1.3). Catalysed by dihydrofolate reductase: HPC72_03640.

[Heme biosynthesis, plants and bacteria, glutamate => heme (module M00121, partly present)]
1. L-Glutamate <=> L-Glutamyl-tRNA(Glu). tRNA(Glu) + L-Glutamate + ATP <=> L-Glutamyl-tRNA(Glu) + Diphosphate + AMP (R05578, EC 6.1.1.17). Catalysed by glutamyl-tRNA synthetase: HPC72_06820.
2. L-Glutamyl-tRNA(Glu) <=> (S)-4-Amino-5-oxopentanoate. L-Glutamyl-tRNA(Glu) + NADPH + H+ <=> (S)-4-Amino-5-oxopentanoate + tRNA(Glu) + NADP+ (R04109, EC 1.2.1.70). Catalysed by glutamyl-tRNA reductase: HPC72_00540.
3. (S)-4-Amino-5-oxopentanoate <=> 5-Aminolevulinate. 5-Aminolevulinate <=> (S)-4-Amino-5-oxopentanoate (R02272, EC 5.4.3.8). Catalysed by glutamate-1-semialdehyde 2,1-aminomutase: HPC72_00510, HPC72_08290.
4. 5-Aminolevulinate <=> Porphobilinogen. 2 5-Aminolevulinate <=> Porphobilinogen + 2 H2O (R00036, EC 4.2.1.24). Catalysed by porphobilinogen synthase: hemB (HPC72_00515).
5. Porphobilinogen <=> Hydroxymethylbilane. 4 Porphobilinogen + H2O <=> Hydroxymethylbilane + 4 Ammonia (R00084, EC 2.5.1.61). Catalysed by hydroxymethylbilane synthase: hemC (HPC72_00525).
6. Hydroxymethylbilane <=> Uroporphyrinogen III. Hydroxymethylbilane <=> Uroporphyrinogen III + H2O (R03165, EC 4.2.1.75). Catalysed by uroporphyrinogen-III synthase: HPC72_00520.
7. Uroporphyrinogen III <=> Coproporphyrinogen III. Uroporphyrinogen III <=> Coproporphyrinogen III + 4 CO2 (R03197, EC 4.1.1.37). Catalysed by uroporphyrinogen decarboxylase: HPC72_00535.
8. Coproporphyrinogen III <=> Protoporphyrinogen IX. Reaction R03220 or R06895. No gene is listed for this step.
9. Protoporphyrinogen IX <=> Protoporphyrin. Protoporphyrinogen IX + 3 Oxygen <=> Protoporphyrin + 3 Hydrogen peroxide (R03222, EC 1.3.3.4). Catalysed by protoporphyrinogen/coproporphyrinogen III oxidase: HPC72_00530. Alternatively: Protoporphyrinogen IX + 3 Quinone <=> Protoporphyrin + 3 Hydroquinone (R09489, EC 1.3.5.3). Catalysed by menaquinone-dependent protoporphyrinogen oxidase: HPC72_06225.
10. Protoporphyrin <=> Heme. Protoporphyrin + Fe2+ <=> Heme + 2 H+ (R00310, EC 4.98.1.1). Catalysed by protoporphyrin/coproporphyrin ferrochelatase: HPC72_00545, hemH (HPC72_04340).

[Lysine biosynthesis, succinyl-DAP pathway, aspartate => lysine (module M00016, partly present)]
1. L-Aspartate <=> 4-Phospho-L-aspartate. Reaction R00480 (HPC72_00500), as in step 1 of module M00017.
2. 4-Phospho-L-aspartate <=> L-Aspartate 4-semialdehyde. Reaction R02291 (HPC72_00505), as in step 2 of module M00017.
3. L-Aspartate 4-semialdehyde <=> (2S,4S)-4-Hydroxy-2,3,4,5-tetrahydrodipicolinate. Reaction R10147 (dapA, HPC72_06990), as in step 3 of module M00526.
4. (2S,4S)-4-Hydroxy-2,3,4,5-tetrahydrodipicolinate <=> 2,3,4,5-Tetrahydrodipicolinate. Reaction R04198 (HPC72_03995), as in step 4 of module M00526. Alternatively: Reaction R04199 (HPC72_03995), as in step 4 of module M00526.
5. 2,3,4,5-Tetrahydrodipicolinate <=> N-Succinyl-2-L-amino-6-oxoheptanedioate. Succinyl-CoA + 2,3,4,5-Tetrahydrodipicolinate + H2O <=> CoA + N-Succinyl-2-L-amino-6-oxoheptanedioate (R04365, EC 2.3.1.117). Catalysed by 2,3,4,5-tetrahydropyridine-2,6-dicarboxylate N-succinyltransferase: dapD (HPC72_08490).
6. N-Succinyl-2-L-amino-6-oxoheptanedioate <=> N-Succinyl-LL-2,6-diaminoheptanedioate. N-Succinyl-LL-2,6-diaminoheptanedioate + 2-Oxoglutarate <=> N-Succinyl-2-L-amino-6-oxoheptanedioate + L-Glutamate (R04475, EC 2.6.1.17). Catalysed by acetylornithine/N-succinyldiaminopimelate aminotransferase: HPC72_06205.
7. N-Succinyl-LL-2,6-diaminoheptanedioate <=> LL-2,6-Diaminoheptanedioate. Reaction R02734. No gene is listed for this step.
8. LL-2,6-Diaminoheptanedioate <=> meso-2,6-Diaminoheptanedioate (R02735, EC 5.1.1.7). Catalysed by diaminopimelate epimerase: HPC72_06650.
9. meso-2,6-Diaminoheptanedioate <=> L-Lysine. Reaction R00451 (lysA), as in step 7 of module M00526.

[Gluconeogenesis, oxaloacetate => fructose-6P (module M00003, partly present)]
1. Oxaloacetate <=> Phosphoenolpyruvate. GTP + Oxaloacetate <=> GDP + Phosphoenolpyruvate + CO2 (R00431, EC 4.1.1.32). Catalysed by phosphoenolpyruvate carboxykinase (GTP): HPC72_01225. Alternatively: ITP + Oxaloacetate <=> IDP + Phosphoenolpyruvate + CO2 (R00726, EC 4.1.1.32). Catalysed by phosphoenolpyruvate carboxykinase (GTP): HPC72_01225.
2. Phosphoenolpyruvate <=> 2-Phospho-D-glycerate. Reaction R00658 (eno), as in step 9 of module M00001.
3. 2-Phospho-D-glycerate <=> 3-Phospho-D-glycerate. Reaction R01518 (HPC72_00930, HPC72_05815), as in step 8 of module M00001.
4. 3-Phospho-D-glycerate <=> 3-Phospho-D-glyceroyl phosphate. Reaction R01512 (pgk), as in step 7 of module M00001.
5. 3-Phospho-D-glyceroyl phosphate <=> D-Glyceraldehyde 3-phosphate. Reaction R01061 (gap), as in step 6 of module M00001.
6. D-Glyceraldehyde 3-phosphate <=> Glycerone phosphate. Reaction R01015 (HPC72_05040), as in step 5 of module M00001.
7. Glycerone phosphate + D-Glyceraldehyde 3-phosphate <=> D-Fructose 1,6-bisphosphate. Reaction R01068 (HPC72_00235, fbaA), as in step 4 of module M00001.
8. D-Fructose 1,6-bisphosphate <=> D-Fructose 6-phosphate. Reaction R00762. No gene is listed for this step.

[C5 isoprenoid biosynthesis, non-mevalonate pathway (module M00096, partly present)]
1. D-Glyceraldehyde 3-phosphate + Pyruvate <=> 1-Deoxy-D-xylulose 5-phosphate. Pyruvate + D-Glyceraldehyde 3-phosphate <=> 1-Deoxy-D-xylulose 5-phosphate + CO2 (R05636, EC 2.2.1.7). Catalysed by 1-deoxy-D-xylulose-5-phosphate synthase: HPC72_05720.
2. 1-Deoxy-D-xylulose 5-phosphate <=> 2-C-Methyl-D-erythritol 4-phosphate. 2-C-Methyl-D-erythritol 4-phosphate + NADP+ <=> 1-Deoxy-D-xylulose 5-phosphate + NADPH + H+ (R05688, EC 1.1.1.267). Catalysed by 1-deoxy-D-xylulose-5-phosphate reductoisomerase: HPC72_03865.
3. 2-C-Methyl-D-erythritol 4-phosphate <=> 4-(Cytidine 5'-diphospho)-2-C-methyl-D-erythritol. 2-C-Methyl-D-erythritol 4-phosphate + CTP <=> 4-(Cytidine 5'-diphospho)-2-C-methyl-D-erythritol + Diphosphate (R05633, EC 2.7.7.60). Catalysed by 2-C-methyl-D-erythritol 4-phosphate cytidylyltransferase: HPC72_00940.
4. 4-(Cytidine 5'-diphospho)-2-C-methyl-D-erythritol <=> 2-Phospho-4-(cytidine 5'-diphospho)-2-C-methyl-D-erythritol. 4-(Cytidine 5'-diphospho)-2-C-methyl-D-erythritol + ATP <=> 2-Phospho-4-(cytidine 5'-diphospho)-2-C-methyl-D-erythritol + ADP (R05634, EC 2.7.1.148). Catalysed by 4-diphosphocytidyl-2-C-methyl-D-erythritol kinase: HPC72_08975.
5. 2-Phospho-4-(cytidine 5'-diphospho)-2-C-methyl-D-erythritol <=> 2-C-Methyl-D-erythritol 2,4-cyclodiphosphate. 2-Phospho-4-(cytidine 5'-diphospho)-2-C-methyl-D-erythritol <=> 2-C-Methyl-D-erythritol 2,4-cyclodiphosphate + CMP (R05637, EC 4.6.1.12). Catalysed by 2-C-methyl-D-erythritol 2,4-cyclodiphosphate synthase: HPC72_09290.
6. 2-C-Methyl-D-erythritol 2,4-cyclodiphosphate <=> 1-Hydroxy-2-methyl-2-butenyl 4-diphosphate. 2-C-Methyl-D-erythritol 2,4-cyclodiphosphate + 2 Reduced ferredoxin <=> 1-Hydroxy-2-methyl-2-butenyl 4-diphosphate + H2O + 2 Oxidized ferredoxin (R08689, EC 1.17.7.1). Catalysed by (E)-4-hydroxy-3-methylbut-2-enyl-diphosphate synthase: ispG (HPC72_03880). Alternatively: 1-Hydroxy-2-methyl-2-butenyl 4-diphosphate + H2O + Oxidized flavodoxin <=> 2-C-Methyl-D-erythritol 2,4-cyclodiphosphate + Reduced flavodoxin (R10859, EC 1.17.7.3). Catalysed by (E)-4-hydroxy-3-methylbut-2-enyl-diphosphate synthase: ispG.
7. 1-Hydroxy-2-methyl-2-butenyl 4-diphosphate <=> Isopentenyl diphosphate. 1-Hydroxy-2-methyl-2-butenyl 4-diphosphate + 2 Reduced ferredoxin + 2 H+ <=> Isopentenyl diphosphate + 2 Oxidized ferredoxin + H2O (R05884, EC 1.17.7.4). Catalysed by 4-hydroxy-3-methylbut-2-en-1-yl diphosphate reductase: HPC72_08675.
8. Isopentenyl diphosphate <=> Dimethylallyl diphosphate. Reaction R01123. No gene is listed for this step.

[Heme biosynthesis, bacteria, glutamyl-tRNA => coproporphyrin III => heme (module M00926, partly present)]
1. L-Glutamyl-tRNA(Glu) <=> (S)-4-Amino-5-oxopentanoate. Reaction R04109 (HPC72_00540), as in step 2 of module M00121.
2. (S)-4-Amino-5-oxopentanoate <=> 5-Aminolevulinate. Reaction R02272 (HPC72_00510, HPC72_08290), as in step 3 of module M00121.
3. 5-Aminolevulinate <=> Porphobilinogen. Reaction R00036 (hemB), as in step 4 of module M00121.
4. Porphobilinogen <=> Hydroxymethylbilane. Reaction R00084 (hemC), as in step 5 of module M00121.
5. Hydroxymethylbilane <=> Uroporphyrinogen III. Reaction R03165 (HPC72_00520), as in step 6 of module M00121.
6. Uroporphyrinogen III <=> Coproporphyrinogen III. Reaction R03197 (HPC72_00535), as in step 7 of module M00121.
7. Coproporphyrinogen III <=> Coproporphyrin III. Coproporphyrinogen III + 3 Oxygen <=> Coproporphyrin III + 3 Hydrogen peroxide (R04178, EC 1.3.3.15). Catalysed by protoporphyrinogen/coproporphyrinogen III oxidase: HPC72_00530.
8. Coproporphyrin III <=> Fe-coproporphyrin III. Fe-coproporphyrin III + 2 H+ <=> Coproporphyrin III + Fe2+ (R11329, EC 4.99.1.9). Catalysed by protoporphyrin/coproporphyrin ferrochelatase: HPC72_00545, hemH.
9. Fe-coproporphyrin III <=> Heme. Reaction R11522. No gene is listed for this step.

[Menaquinone biosynthesis, chorismate (+ polyprenyl-PP) => menaquinol (module M00116, partly present)]
1. Chorismate <=> Isochorismate (R01717, EC 5.4.4.2). Catalysed by menaquinone-specific isochorismate synthase: HPC72_01610.
2. Isochorismate <=> 2-Succinyl-5-enolpyruvyl-6-hydroxy-3-cyclohexene-1-carboxylate. Isochorismate + 2-Oxoglutarate <=> 2-Succinyl-5-enolpyruvyl-6-hydroxy-3-cyclohexene-1-carboxylate + CO2 (R08165, EC 2.2.1.9). Catalysed by 2-succinyl-5-enolpyruvyl-6-hydroxy-3-cyclohexene-1-carboxylate synthase: menD (HPC72_01600).
